Pathway: Biosynthesis of nucleotide sugars - Aeromonas sp. ASNIH3
KEGG pathway aea01250
Organism: Aeromonas sp. ASNIH3 (Prokaryotes > Bacteria > other Gammaproteobacteria > Aeromonas)
Projected from a reference pathway through KEGG orthologs, so not all of it need apply to this organism.
Class: Pathway map

## UDP-MurNAc biosynthesis, Fru-6P => UDP-MurNAc (module M00995, complete in this genome)
Step 1: D-Fructose 6-phosphate => D-Glucosamine 6-phosphate. L-Glutamine + D-Fructose 6-phosphate <=> L-Glutamate + D-Glucosamine 6-phosphate (R00768, EC 2.6.1.16). Catalysed by glutamine---fructose-6-phosphate transaminase (isomerizing): glmS (C2U39_21815).
Step 2: D-Glucosamine 6-phosphate => alpha-D-Glucosamine 1-phosphate. alpha-D-Glucosamine 1-phosphate <=> D-Glucosamine 6-phosphate (R02060, EC 5.4.2.10). Catalysed by phosphoglucosamine mutase: C2U39_05310.
Step 3: alpha-D-Glucosamine 1-phosphate => N-Acetyl-alpha-D-glucosamine 1-phosphate. Acetyl-CoA + alpha-D-Glucosamine 1-phosphate <=> CoA + N-Acetyl-alpha-D-glucosamine 1-phosphate (R05332, EC 2.3.1.157). Catalysed by bifunctional UDP-N-acetylglucosamine pyrophosphorylase / glucosamine-1-phosphate N-acetyltransferase: glmU (C2U39_21845).
Step 4: N-Acetyl-alpha-D-glucosamine 1-phosphate => UDP-N-acetyl-alpha-D-glucosamine. UTP + N-Acetyl-alpha-D-glucosamine 1-phosphate <=> Diphosphate + UDP-N-acetyl-alpha-D-glucosamine (R00416, EC 2.7.7.23). Catalysed by bifunctional UDP-N-acetylglucosamine pyrophosphorylase / glucosamine-1-phosphate N-acetyltransferase: glmU.
Step 5: UDP-N-acetyl-alpha-D-glucosamine => UDP-N-acetyl-3-(1-carboxyvinyl)-D-glucosamine. Phosphoenolpyruvate + UDP-N-acetyl-alpha-D-glucosamine <=> UDP-N-acetyl-3-(1-carboxyvinyl)-D-glucosamine + Orthophosphate (R00660, EC 2.5.1.7). Catalysed by UDP-N-acetylglucosamine 1-carboxyvinyltransferase: murA (C2U39_02150).
Step 6: UDP-N-acetyl-3-(1-carboxyvinyl)-D-glucosamine => UDP-N-acetylmuramate. UDP-N-acetylmuramate + NAD+ <=> UDP-N-acetyl-3-(1-carboxyvinyl)-D-glucosamine + NADH + H+ (R03191, EC 1.3.1.98). Catalysed by UDP-N-acetylmuramate dehydrogenase: C2U39_20280. Alternatively: UDP-N-acetylmuramate + NADP+ <=> UDP-N-acetyl-3-(1-carboxyvinyl)-D-glucosamine + NADPH + H+ (R03192, EC 1.3.1.98). Catalysed by UDP-N-acetylmuramate dehydrogenase: C2U39_20280.

## ADP-LDmanHep biosynthesis, sedoheptulose-7P => ADP-LDmanHep (module M00064, complete in this genome)
Step 1: Sedoheptulose 7-phosphate <=> D-glycero-beta-D-manno-Heptose 7-phosphate (R05645, EC 5.3.1.28). Catalysed by D-sedoheptulose 7-phosphate isomerase: gmhA (C2U39_07400).
Step 2: D-glycero-beta-D-manno-Heptose 7-phosphate => D-glycero-beta-D-manno-Heptose 1,7-bisphosphate. ATP + D-glycero-beta-D-manno-Heptose 7-phosphate <=> ADP + D-glycero-beta-D-manno-Heptose 1,7-bisphosphate (R05646, EC 2.7.1.167). Catalysed by D-beta-D-heptose 7-phosphate kinase / D-beta-D-heptose 1-phosphate adenosyltransferase: C2U39_01890.
Step 3: D-glycero-beta-D-manno-Heptose 1,7-bisphosphate => D-glycero-beta-D-manno-Heptose 1-phosphate. D-glycero-beta-D-manno-Heptose 1,7-bisphosphate + H2O <=> D-glycero-beta-D-manno-Heptose 1-phosphate + Orthophosphate (R05647, EC 3.1.3.82). Catalysed by D-glycero-D-manno-heptose 1,7-bisphosphate phosphatase: C2U39_20160.
Step 4: D-glycero-beta-D-manno-Heptose 1-phosphate => ADP-D-glycero-beta-D-manno-heptose. ATP + D-glycero-beta-D-manno-Heptose 1-phosphate <=> Diphosphate + ADP-D-glycero-beta-D-manno-heptose (R05644, EC 2.7.7.70). Catalysed by D-beta-D-heptose 7-phosphate kinase / D-beta-D-heptose 1-phosphate adenosyltransferase: C2U39_01890.
Step 5: ADP-D-glycero-beta-D-manno-heptose <=> ADP-L-glycero-beta-D-manno-heptose (R05176, EC 5.1.3.20). Catalysed by ADP-L-glycero-D-manno-heptose 6-epimerase: C2U39_21310.

## CMP-KDO biosynthesis, ribulose-5P => CMP-KDO (module M00063, complete in this genome)
Step 1: D-Ribulose 5-phosphate => D-Arabinose 5-phosphate. D-Arabinose 5-phosphate <=> D-Ribulose 5-phosphate (R01530, EC 5.3.1.13). Catalysed by arabinose-5-phosphate isomerase: C2U39_02185.
Step 2: D-Arabinose 5-phosphate => 3-Deoxy-D-manno-octulosonate 8-phosphate. 3-Deoxy-D-manno-octulosonate 8-phosphate + Orthophosphate <=> Phosphoenolpyruvate + D-Arabinose 5-phosphate + H2O (R03254, EC 2.5.1.55). Catalysed by 2-dehydro-3-deoxyphosphooctonate aldolase (KDO 8-P synthase): C2U39_06205.
Step 3: 3-Deoxy-D-manno-octulosonate 8-phosphate => 3-Deoxy-D-manno-octulosonate. 3-Deoxy-D-manno-octulosonate 8-phosphate + H2O <=> 3-Deoxy-D-manno-octulosonate + Orthophosphate (R03350, EC 3.1.3.45). Catalysed by 3-deoxy-D-manno-octulosonate 8-phosphate phosphatase (KDO 8-P phosphatase): C2U39_02190.
Step 4: 3-Deoxy-D-manno-octulosonate => CMP-3-deoxy-D-manno-octulosonate. CTP + 3-Deoxy-D-manno-octulosonate <=> Diphosphate + CMP-3-deoxy-D-manno-octulosonate (R03351, EC 2.7.7.38). Catalysed by 3-deoxy-manno-octulosonate cytidylyltransferase (CMP-KDO synthetase): C2U39_13935.

## UDP-Glc biosynthesis, Glc => UDP-Glc (module M00549, complete in this genome)
Step 1: alpha-D-Glucose => alpha-D-Glucose 6-phosphate. ATP + alpha-D-Glucose <=> ADP + alpha-D-Glucose 6-phosphate (R01786, EC 2.7.1.2). Catalysed by glucokinase: C2U39_14490. Alternatively: Polyphosphate + alpha-D-Glucose <=> Polyphosphate + alpha-D-Glucose 6-phosphate (R02189, EC 2.7.1.63). Catalysed by polyphosphate glucokinase: C2U39_17880.
Step 2: alpha-D-Glucose 6-phosphate => D-Glucose 1-phosphate. D-Glucose 1-phosphate <=> alpha-D-Glucose 6-phosphate (R00959, EC 5.4.2.2). Catalysed by phosphoglucomutase: C2U39_07225.
Step 3: D-Glucose 1-phosphate => UDP-glucose. UTP + D-Glucose 1-phosphate <=> Diphosphate + UDP-glucose (R00289, EC 2.7.7.9). Catalysed by UTP--glucose-1-phosphate uridylyltransferase: galU (C2U39_04235).

## dTDP-L-Rha biosynthesis, Glc-1P => dTDP-L-Rha (module M00793, complete in this genome)
Step 1: D-Glucose 1-phosphate => dTDP-glucose. dTTP + D-Glucose 1-phosphate <=> Diphosphate + dTDP-glucose (R02328, EC 2.7.7.24). Catalysed by glucose-1-phosphate thymidylyltransferase: rfbA (C2U39_14470).
Step 2: dTDP-glucose => dTDP-4-oxo-6-deoxy-D-glucose. dTDP-glucose <=> dTDP-4-oxo-6-deoxy-D-glucose + H2O (R06513, EC 4.2.1.46). Catalysed by dTDP-glucose 4,6-dehydratase: rfbB (C2U39_14475).
Step 3: dTDP-4-oxo-6-deoxy-D-glucose <=> dTDP-4-dehydro-beta-L-rhamnose (R06514, EC 5.1.3.13). Catalysed by dTDP-4-dehydrorhamnose 3,5-epimerase: rfbC (C2U39_14405).
Step 4: dTDP-4-dehydro-beta-L-rhamnose => dTDP-L-rhamnose. dTDP-L-rhamnose + NADP+ <=> dTDP-4-dehydro-beta-L-rhamnose + NADPH + H+ (R02777, EC 1.1.1.133). Catalysed by dTDP-4-dehydrorhamnose reductase: rfbD (C2U39_14415).

## UDP-MurNAc biosynthesis, anhMurNAc => UDP-MurNAc (module M00996, complete in this genome)
Step 1: 1,6-Anhydro-N-acetyl-beta-muramate => N-Acetylmuramic acid 6-phosphate. ATP + 1,6-Anhydro-N-acetyl-beta-muramate + H2O <=> ADP + N-Acetylmuramic acid 6-phosphate (R12755, EC 2.7.1.170). Catalysed by anhydro-N-acetylmuramic acid kinase: C2U39_06330.
Step 2: N-Acetylmuramic acid 6-phosphate => N-Acetylmuramate. N-Acetylmuramic acid 6-phosphate + H2O <=> N-Acetylmuramate + Orthophosphate (R11785, EC 3.1.3.105). Catalysed by N-acetyl-D-muramate 6-phosphate phosphatase: gph (C2U39_11520).
Step 3: N-Acetylmuramate => N-Acetylmuramic acid alpha-1-phosphate. N-Acetylmuramate + ATP <=> N-Acetylmuramic acid alpha-1-phosphate + ADP (R11024, EC 2.7.1.221). Catalysed by N-acetylmuramate 1-kinase: C2U39_17750.
Step 4: N-Acetylmuramic acid alpha-1-phosphate => UDP-N-acetylmuramate. N-Acetylmuramic acid alpha-1-phosphate + UTP <=> UDP-N-acetylmuramate + Diphosphate (R11025, EC 2.7.7.99). Catalysed by N-acetyl-alpha-D-muramate 1-phosphate uridylyltransferase: C2U39_17745.

## UDP-Gal biosynthesis, Gal => UDP-Gal (module M00554, complete in this genome)
Step 1: alpha-D-Galactose => alpha-D-Galactose 1-phosphate. ATP + alpha-D-Galactose <=> ADP + alpha-D-Galactose 1-phosphate (R01092, EC 2.7.1.6). Catalysed by galactokinase: C2U39_20585.
Step 2: alpha-D-Galactose 1-phosphate => UDP-alpha-D-galactose. UDP-glucose + alpha-D-Galactose 1-phosphate <=> D-Glucose 1-phosphate + UDP-alpha-D-galactose (R00955, EC 2.7.7.12). Catalysed by UDPglucose--hexose-1-phosphate uridylyltransferase: C2U39_20580.

## UDP-GlcA/GalA biosynthesis, UDP-Glc => UDP-GlcA => UDP-GalA (module M00999, complete in this genome)
Step 1: UDP-glucose => UDP-glucuronate. UDP-glucose + H2O + 2 NAD+ <=> UDP-glucuronate + 2 NADH + 2 H+ (R00286, EC 1.1.1.22). Catalysed by UDPglucose 6-dehydrogenase: C2U39_14400, C2U39_17695.
Step 2: UDP-glucuronate <=> UDP-D-galacturonate (R01385, EC 5.1.3.6). Catalysed by UDP-glucuronate 4-epimerase: C2U39_17700.

## CMP-Pse5Ac7Ac biosynthesis, UDP-GlcNAc => CMP-Pse5Ac7Ac (module M01007, partly present)
Step 1: UDP-N-acetyl-alpha-D-glucosamine => UDP-2-acetamido-2,6-dideoxy-beta-L-arabino-hexos-4-ulose. UDP-N-acetyl-alpha-D-glucosamine <=> UDP-2-acetamido-2,6-dideoxy-beta-L-arabino-hexos-4-ulose + H2O (R09697, EC 4.2.1.115). Catalysed by UDP-N-acetylglucosamine 4,6-dehydratase: pseB (C2U39_08120).
Step 2: UDP-2-acetamido-2,6-dideoxy-beta-L-arabino-hexos-4-ulose => UDP-4-amino-4,6-dideoxy-N-acetyl-beta-L-altrosamine. Reaction R09825. No gene is listed for this step.
Step 3: UDP-4-amino-4,6-dideoxy-N-acetyl-beta-L-altrosamine => UDP-2,4-bis(acetamido)-2,4,6-trideoxy-beta-L-altropyranose. UDP-4-amino-4,6-dideoxy-N-acetyl-beta-L-altrosamine + Acetyl-CoA <=> UDP-2,4-bis(acetamido)-2,4,6-trideoxy-beta-L-altropyranose + CoA (R09842, EC 2.3.1.202). Catalysed by UDP-4-amino-4,6-dideoxy-N-acetyl-beta-L-altrosamine N-acetyltransferase: pseH (C2U39_08090).
Step 4: UDP-2,4-bis(acetamido)-2,4,6-trideoxy-beta-L-altropyranose => 2,4-Bis(acetamido)-2,4,6-trideoxy-beta-L-altropyranose. Reaction R09834. No gene is listed for this step.
Step 5: 2,4-Bis(acetamido)-2,4,6-trideoxy-beta-L-altropyranose => Pseudaminic acid. 2,4-Bis(acetamido)-2,4,6-trideoxy-beta-L-altropyranose + Phosphoenolpyruvate + H2O <=> Pseudaminic acid + Orthophosphate (R09841, EC 2.5.1.97). Catalysed by pseudaminic acid synthase: pseI (C2U39_08085).
Step 6: Pseudaminic acid => CMP-pseudaminic acid. Reaction R09843. No gene is listed for this step.

## GDP-DDmanHep biosynthesis, sedoheptulose-7P => GDP-DDmanHep (module M01028, partly present)
Step 1: Sedoheptulose 7-phosphate <=> D-glycero-alpha-D-manno-Heptose 7-phosphate (R09769, EC 5.3.1.28). Catalysed by D-sedoheptulose 7-phosphate isomerase: gmhA.
Step 2: D-glycero-alpha-D-manno-Heptose 7-phosphate => D-glycero-alpha-D-manno-Heptose 1,7-bisphosphate. Reaction R09770. No gene is listed for this step.
Step 3: D-glycero-alpha-D-manno-Heptose 1,7-bisphosphate => D-glycero-alpha-D-manno-Heptose 1-phosphate. D-glycero-alpha-D-manno-Heptose 1,7-bisphosphate + H2O <=> D-glycero-alpha-D-manno-Heptose 1-phosphate + Orthophosphate (R09771, EC 3.1.3.83). Catalysed by D-glycero-D-manno-heptose 1,7-bisphosphate phosphatase: C2U39_20160.
Step 4: D-glycero-alpha-D-manno-Heptose 1-phosphate => GDP-D-glycero-alpha-D-manno-heptose. Reaction R09772. No gene is listed for this step.

## Further reactions
dTDP-4-oxo-6-deoxy-D-glucose => dTDP-4-amino-4,6-dideoxy-D-galactose. dTDP-4-amino-4,6-dideoxy-D-galactose + 2-Oxoglutarate <=> dTDP-4-oxo-6-deoxy-D-glucose + L-Glutamate (R04438, EC 2.6.1.59). Catalysed by dTDP-4-amino-4,6-dideoxygalactose transaminase: C2U39_14460.
UDP-glucose <=> UDP-alpha-D-galactose (R00291, EC 5.1.3.2). Catalysed by UDP-glucose 4-epimerase: galE (C2U39_16990), galE (C2U39_20575).
D-Glucose 1-phosphate => ADP-glucose. ATP + D-Glucose 1-phosphate <=> Diphosphate + ADP-glucose (R00948, EC 2.7.7.27). Catalysed by glucose-1-phosphate adenylyltransferase: glgC (C2U39_03070), glgC (C2U39_09075).
alpha-D-Glucose 6-phosphate <=> D-Fructose 6-phosphate (R13199, EC 5.3.1.9). Catalysed by glucose-6-phosphate isomerase: C2U39_21110.
N-Acetyl-D-glucosamine => N-Acetyl-alpha-D-glucosamine 1-phosphate. N-Acetyl-D-glucosamine + ATP <=> N-Acetyl-alpha-D-glucosamine 1-phosphate + ADP (R08968, EC 2.7.1.162, 2.7.1.-). Catalysed by N-acetylmuramate 1-kinase: C2U39_17750.
D-Fructose => D-Fructose 6-phosphate. ATP + D-Fructose <=> ADP + D-Fructose 6-phosphate (R00760, EC 2.7.1.4). Catalysed by fructokinase: C2U39_03560, C2U39_14960.

## Modules complete in this genome
CMP-KDO biosynthesis, ribulose-5P => CMP-KDO (M00063)
ADP-LDmanHep biosynthesis, sedoheptulose-7P => ADP-LDmanHep (M00064)
UDP-Glc biosynthesis, Glc => UDP-Glc (M00549)
UDP-Gal biosynthesis, Gal => UDP-Gal (M00554)
dTDP-L-Rha biosynthesis, Glc-1P => dTDP-L-Rha (M00793)
UDP-GlcNAc biosynthesis, prokaryotes, Fru-6P => UDP-GlcNAc (M00909)
UDP-MurNAc biosynthesis, Fru-6P => UDP-MurNAc (M00995)
UDP-GlcA/GalA biosynthesis, UDP-Glc => UDP-GlcA => UDP-GalA (M00999)
UDP-MurNAc biosynthesis, anhMurNAc => UDP-MurNAc (M00996)
